# Lipoic acid metabolism - Alteromonas sp. D210916BOD_24
KEGG pathway altd00785
Organism: Alteromonas sp. D210916BOD_24 (Prokaryotes > Bacteria > other Gammaproteobacteria > Alteromonas)
The steps and any description are KEGG's general ones. This genome's genes are matched to them by orthology.
Only part of this genome's gene assignments is listed here.
Class: Metabolism > Metabolism of cofactors and vitamins

[Pyruvate oxidation, pyruvate => acetyl-CoA (module M00307, complete in this genome)]
(1) Pyruvate + Thiamin diphosphate => 2-(alpha-Hydroxyethyl)thiamine diphosphate. Pyruvate + Thiamin diphosphate <=> 2-(alpha-Hydroxyethyl)thiamine diphosphate + CO2 (R00014, EC 1.2.4.1). Catalysed by pyruvate dehydrogenase E1 component: aceE (D210916_06630).
(2) 2-(alpha-Hydroxyethyl)thiamine diphosphate + Enzyme N6-(lipoyl)lysine <=> [Dihydrolipoyllysine-residue acetyltransferase] S-acetyldihydrolipoyllysine + Thiamin diphosphate (R03270, EC 1.2.4.1). Catalysed by pyruvate dehydrogenase E1 component: aceE.
(3) [Dihydrolipoyllysine-residue acetyltransferase] S-acetyldihydrolipoyllysine => Acetyl-CoA + Enzyme N6-(dihydrolipoyl)lysine. Acetyl-CoA + Enzyme N6-(dihydrolipoyl)lysine <=> CoA + [Dihydrolipoyllysine-residue acetyltransferase] S-acetyldihydrolipoyllysine (R02569, EC 2.3.1.12). Catalysed by pyruvate dehydrogenase E2 component (dihydrolipoyllysine-residue acetyltransferase): aceF (D210916_06640).
- Alternative to steps 1-3: Pyruvate => Acetyl-CoA. Pyruvate + CoA + NAD+ <=> Acetyl-CoA + CO2 + NADH + H+ (R00209, EC 1.2.1.104). Catalysed by pyruvate dehydrogenase E1 component: aceE; dihydrolipoyl dehydrogenase: lpdA (D210916_06650); pyruvate dehydrogenase E2 component (dihydrolipoyllysine-residue acetyltransferase): aceF.
(4) Enzyme N6-(dihydrolipoyl)lysine <=> Enzyme N6-(lipoyl)lysine. Enzyme N6-(dihydrolipoyl)lysine + NAD+ <=> Enzyme N6-(lipoyl)lysine + NADH + H+ (R07618, EC 1.8.1.4). Catalysed by dihydrolipoyl dehydrogenase: lpdA.

[Lipoic acid biosynthesis, plants and bacteria, octanoyl-ACP => dihydrolipoyl-E2/H (module M00881, complete in this genome)]
(1) Octanoyl-[acp] => [Lipoyl-carrier protein E2]-N6-octanoyl-L-lysine. Octanoyl-[acp] + Lipoyl-carrier protein E2 <=> [Lipoyl-carrier protein E2]-N6-octanoyl-L-lysine + Acyl-carrier protein (R12427, EC 2.3.1.181). Catalysed by lipoyl(octanoyl) transferase: lipB (D210916_13410).
(2) [Lipoyl-carrier protein E2]-N6-octanoyl-L-lysine => Enzyme N6-(dihydrolipoyl)lysine. [Lipoyl-carrier protein E2]-N6-octanoyl-L-lysine + [Fe-S] cluster scaffold protein carrying a [4Fe-4S]2+ cluster + 2 S-Adenosyl-L-methionine + 2 Reduced [2Fe-2S] ferredoxin + 8 H+ <=> Enzyme N6-(dihydrolipoyl)lysine + [Fe-S] cluster scaffold protein + 2 Hydrogen sulfide + 4 Fe2+ + 2 L-Methionine + 2 5'-Deoxyadenosine + 2 Oxidized [2Fe-2S] ferredoxin (R12423, EC 2.8.1.8). Catalysed by lipoyl synthase: lipA (D210916_13400).
(3) From the substrate of step 1: Octanoyl-[acp] => [Glycine cleavage system H]-N6-octanoyl-L-lysine. Octanoyl-[acp] + Glycine cleavage system H <=> [Glycine cleavage system H]-N6-octanoyl-L-lysine + Acyl-carrier protein (R12428, EC 2.3.1.181). Catalysed by lipoyl(octanoyl) transferase: lipB.
(4) [Glycine cleavage system H]-N6-octanoyl-L-lysine => Dihydrolipoylprotein. [Glycine cleavage system H]-N6-octanoyl-L-lysine + [Fe-S] cluster scaffold protein carrying a [4Fe-4S]2+ cluster + 2 S-Adenosyl-L-methionine + 2 Reduced [2Fe-2S] ferredoxin + 8 H+ <=> Dihydrolipoylprotein + [Fe-S] cluster scaffold protein + 2 Hydrogen sulfide + 4 Fe2+ + 2 L-Methionine + 2 5'-Deoxyadenosine + 2 Oxidized [2Fe-2S] ferredoxin (R12424, EC 2.8.1.8). Catalysed by lipoyl synthase: lipA.

[Glycine cleavage system (module M00621, partly present)]
(1) Glycine + Lipoylprotein => [Protein]-S8-aminomethyldihydrolipoyllysine + CO2. Reaction R03425.
(2) [Protein]-S8-aminomethyldihydrolipoyllysine + Tetrahydrofolate <=> Dihydrolipoylprotein + 5,10-Methylenetetrahydrofolate + Ammonia (R04125, EC 2.1.2.10). Catalysed by glycine cleavage system T protein (aminomethyltransferase): gcvT (D210916_06970).
(3) Dihydrolipoylprotein <=> Lipoylprotein. Dihydrolipoylprotein + NAD+ <=> Lipoylprotein + NADH + H+ (R03815, EC 1.8.1.4). Catalysed by dihydrolipoyl dehydrogenase: lpdA.
(4) From the substrate of step 2: Glycine + Tetrahydrofolate => Ammonia + 5,10-Methylenetetrahydrofolate. Glycine + Tetrahydrofolate + NAD+ <=> 5,10-Methylenetetrahydrofolate + Ammonia + CO2 + NADH + H+ (R01221, EC 1.4.1.27). Catalysed by dihydrolipoyl dehydrogenase: lpdA; glycine cleavage system T protein (aminomethyltransferase): gcvT; glycine cleavage system H protein: gcvH (D210916_06980).

[Further reactions]
- [Dihydrolipoyllysine-residue succinyltransferase] S-glutaryldihydrolipoyllysine => Enzyme N6-(dihydrolipoyl)lysine + Glutaryl-CoA. Glutaryl-CoA + Enzyme N6-(dihydrolipoyl)lysine <=> CoA + [Dihydrolipoyllysine-residue succinyltransferase] S-glutaryldihydrolipoyllysine (R02571, EC 2.3.1.61). Catalysed by 2-oxoglutarate dehydrogenase E2 component (dihydrolipoamide succinyltransferase): odhB (D210916_14250).
- [Dihydrolipoyllysine-residue succinyltransferase] S-succinyldihydrolipoyllysine => Succinyl-CoA + Enzyme N6-(dihydrolipoyl)lysine. Succinyl-CoA + Enzyme N6-(dihydrolipoyl)lysine <=> CoA + [Dihydrolipoyllysine-residue succinyltransferase] S-succinyldihydrolipoyllysine (R02570, EC 2.3.1.61). Catalysed by 2-oxoglutarate dehydrogenase E2 component (dihydrolipoamide succinyltransferase): odhB.

[Modules complete in this genome]
- Pyruvate oxidation, pyruvate => acetyl-CoA (M00307)
- Lipoic acid biosynthesis, plants and bacteria, octanoyl-ACP => dihydrolipoyl-E2/H (M00881)
